KBase model GCF_000025905.1: Purine metabolism
Organism: Coraliomargarita akajimensis DSM 45221
42 reactions and 37 genes.
The model file names no subsystems; reactions are grouped by the subsystem or pathway that their identifiers have in BiGG, VMH, KEGG or MetaCyc, so a group may be only a fragment of its pathway.

1. 1-(5-Phospho-D-ribosyl)-5-amino-4-imidazolecarboxylate carboxy-lyase, EC 4.1.1.21
   H+ + 5'-Phosphoribosyl-4-carboxy-5-aminoimidazole → CO2 + AIR  (cytosol)
   Genes: (CAKA_RS10010 and CAKA_RS10015) or CAKA_RS10015 or CAKA_RS10010

2. 2-(Formamido)-N1-(5-phosphoribosyl)acetamidine cyclo-ligase (ADP-forming), EC 6.3.3.1
   ATP + 5'-Phosphoribosylformylglycinamidine ⇌ ADP + Phosphate + H+ + AIR  (cytosol)
   Genes: CAKA_RS11340

3. 2'-Deoxyguanosine 5'-triphosphate:oxydized-thioredoxin 2'-oxidoreductase, EC 1.17.4.2
   GTP + trdrd → H2O + dGTP + trdox  (cytosol)
   Genes: CAKA_RS11660

4. ATP:dGDP phosphotransferase, EC 2.7.4.6
   ATP + dGDP ⇌ ADP + dGTP  (cytosol)
   Genes: CAKA_RS08155

5. rxn04457
   5-Hydroxy-2-oxo-4-ureido-2,5-dihydro-1H-imidazole-5-carboxylate → CO2 + (R)-Allantoin  (cytosol)

6. 5-phosphoribosylamine:diphosphate phospho-alpha-D-ribosyltransferase (glutamate-amidating), EC 2.4.2.14
   H2O + L-Glutamine + PRPP → PPi + L-Glutamate + H+ + 5-Phosphoribosylamine  (cytosol)
   Genes: CAKA_RS06395

7. 5-Phospho-D-ribosylamine:glycine ligase (ADP-forming), EC 6.3.4.13
   ATP + Glycine + 5-Phosphoribosylamine → ADP + Phosphate + H+ + GAR  (cytosol)
   Genes: CAKA_RS01855

8. 10-Formyltetrahydrofolate:5'-phosphoribosylglycinamide formyltransferase, EC 2.1.2.2
   10-Formyltetrahydrofolate + GAR ⇌ H+ + Tetrahydrofolate + N-Formyl-GAR  (cytosol)
   Genes: CAKA_RS10220

9. 10-Formyltetrahydrofolate:5'-phosphoribosyl-5-amino-4-imidazolecarboxamide formyltransferase, EC 2.1.2.3
   10-Formyltetrahydrofolate + AICAR ⇌ Tetrahydrofolate + FAICAR  (cytosol)
   Genes: CAKA_RS06360

10. IMP 1,2-hydrolase (decyclizing), EC 2.1.2.3, 3.5.4.10
   H2O + IMP ⇌ FAICAR  (cytosol)
   Genes: CAKA_RS06360

11. 5'-Phosphoribosylformylglycinamide:L-glutamine amido-ligase (ADP-forming), EC 6.3.5.3
   H2O + ATP + L-Glutamine + N-Formyl-GAR → ADP + Phosphate + L-Glutamate + H+ + 5'-Phosphoribosylformylglycinamidine  (cytosol)
   Genes: CAKA_RS00695

12. ATP:GDP phosphotransferase, EC 2.7.4.6
   ATP + GDP ⇌ ADP + GTP  (cytosol)
   Genes: CAKA_RS08155

13. ATP:(d)GMP phosphotransferase, EC 2.7.4.12, 2.7.4.8
   ATP + H+ + dGMP ⇌ ADP + dGDP  (cytosol)
   Genes: CAKA_RS10585

14. guanosine:phosphate alpha-D-ribosyltransferase, EC 2.4.2.1, 2.4.2.15
   Phosphate + Guanosine ⇌ Guanine + Ribose 1-phosphate  (cytosol)
   Genes: CAKA_RS15050

15. GMP:diphosphate 5-phospho-alpha-D-ribosyltransferase, EC 2.4.2.22, 2.4.2.7, 2.4.2.8
   PRPP + Guanine → PPi + H+ + GMP  (cytosol)
   Genes: CAKA_RS07985

16. ATP:GMP phosphotransferase, EC 2.7.4.8
   ATP + H+ + GMP ⇌ ADP + GDP  (cytosol)
   Genes: CAKA_RS10585

17. Deoxyguanosine:orthophosphate ribosyltransferase, EC 2.4.2.1, 2.4.2.4
   Phosphate + Deoxyguanosine ⇌ Guanine + deoxyribose-1-phosphate  (cytosol)
   Genes: CAKA_RS15050

18. Deoxyadenosine:orthophosphate ribosyltransferase, EC 2.4.2.1
   Phosphate + Deoxyadenosine ⇌ Adenine + deoxyribose-1-phosphate  (cytosol)
   Genes: CAKA_RS15050

19. Adenine aminohydrolase, EC 3.5.4.2
   H2O + H+ + Adenine → NH3 + HYXN  (cytosol)
   Genes: CAKA_RS04140

20. IMP:diphosphate phospho-D-ribosyltransferase, EC 2.4.2.8
   PRPP + HYXN → PPi + H+ + IMP  (cytosol)
   Genes: CAKA_RS07985

21. IMP:L-aspartate ligase (GDP-forming), EC 6.3.4.4
   GTP + L-Aspartate + IMP → Phosphate + GDP + 2 H+ + Adenylosuccinate  (cytosol)
   Genes: CAKA_RS09320

22. N6-(1,2-dicarboxyethyl)AMP AMP-lyase (fumarate-forming), EC 4.3.2.2
   Adenylosuccinate ⇌ AMP + Fumarate  (cytosol)
   Genes: CAKA_RS11480

23. 1-(5'-Phosphoribosyl)-5-amino-4-(N-succinocarboxamide)-imidazole AMP-lyase, EC 4.3.2.2
   SAICAR ⇌ H+ + Fumarate + AICAR  (cytosol)
   Genes: CAKA_RS11480

24. IMP:NAD+ oxidoreductase, EC 1.1.1.205
   H2O + NAD + IMP ⇌ NADH + H+ + XMP  (cytosol)
   Genes: CAKA_RS09315

25. Xanthosine-5'-phosphate:L-glutamine amido-ligase (AMP-forming), EC 6.3.5.2
   H2O + ATP + L-Glutamine + XMP → PPi + AMP + L-Glutamate + 3 H+ + GMP  (cytosol)
   Genes: CAKA_RS11695 and CAKA_RS09380

26. inosine:phosphate alpha-D-ribosyltransferase, EC 2.4.2.1, 2.4.2.15
   Phosphate + Inosine ⇌ HYXN + Ribose 1-phosphate  (cytosol)
   Genes: CAKA_RS15050

27. Deoxyinosine:orthophosphate ribosyltransferase, EC 2.4.2.1, 2.4.2.4
   Phosphate + Deoxyinosine ⇌ HYXN + deoxyribose-1-phosphate  (cytosol)
   Genes: CAKA_RS15050

28. Adenosine:phosphate alpha-D-ribosyltransferase, EC 2.4.2.1
   Phosphate + Adenosine ⇌ Adenine + Ribose 1-phosphate  (cytosol)
   Genes: CAKA_RS15050

29. Xanthosine:orthophosphate ribosyltransferase, EC 2.4.2.-, 2.4.2.1
   Phosphate + Xanthosine ⇌ XAN + Ribose 1-phosphate  (cytosol)
   Genes: CAKA_RS15050

30. XMP:pyrophosphate phosphoribosyltransferase, EC 2.4.2.22, 2.4.2.8
   PRPP + XAN → PPi + H+ + XMP  (cytosol)
   Genes: CAKA_RS07985

31. 1-(5-Phosphoribosyl)-5-amino-4-carboxyimidazole:L-aspartate ligase (ADP-forming), EC 6.3.2.6
   ATP + L-Aspartate + 5'-Phosphoribosyl-4-carboxy-5-aminoimidazole → ADP + Phosphate + H+ + SAICAR  (cytosol)
   Genes: CAKA_RS05585

32. ATP:IDP phosphotransferase, EC 2.7.4.6
   ATP + IDP ⇌ ADP + ITP  (cytosol)
   Genes: CAKA_RS08155

33. 2'-Deoxyadenosine 5'-diphosphate:oxidized-thioredoxin 2'-oxidoreductase, EC 1.17.4.1
   ADP + trdrd → H2O + dADP + trdox  (cytosol)
   Genes: CAKA_RS07305 or CAKA_RS07300

34. ATP:dADP phosphotransferase, EC 2.7.4.6
   ATP + dADP ⇌ ADP + dATP  (cytosol)
   Genes: CAKA_RS08155

35. ATP:sulfate adenylyltransferase, EC 2.7.7.4
   ATP + Sulfate ⇌ PPi + APS  (cytosol)
   Genes: CAKA_RS04100 or CAKA_RS04095

36. ATP:adenylylsulfate 3'-phosphotransferase, EC 2.7.1.25
   ATP + APS ⇌ ADP + 3-phosphoadenylylsulfate + H+  (cytosol)
   Genes: CAKA_RS04105

37. ATP diphosphate-lyase (cyclizing; 3',5'-cyclic-AMP-forming), EC 4.6.1.1
   ATP → PPi + H+ + cAMP  (cytosol)
   Genes: (CAKA_RS06765 and CAKA_RS06375 and CAKA_RS15995 and CAKA_RS16065) or (CAKA_RS06765 and CAKA_RS06375 and CAKA_RS15995 and CAKA_RS16065)

38. Urea amidohydrolase, EC 3.5.1.5
   H2O + 2 H+ + Urea → CO2 + 2 NH3  (cytosol)
   Genes: (CAKA_RS10695 and CAKA_RS10700 and CAKA_RS10690) or (CAKA_RS10720 and CAKA_RS10715 and CAKA_RS10705 and CAKA_RS10710)

39. 2'-Deoxyguanosine 5'-diphosphate:oxidized-thioredoxin 2'-oxidoreductase, EC 1.17.4.1
   GDP + trdrd → H2O + dGDP + trdox  (cytosol)
   Genes: CAKA_RS07305 or CAKA_RS07300

40. Deoxyadenosine aminohydrolase, EC 3.5.4.4
   H2O + H+ + Deoxyadenosine → NH3 + Deoxyinosine  (cytosol)
   Genes: CAKA_RS01005

41. Adenosine aminohydrolase, EC 3.5.4.4
   H2O + H+ + Adenosine → NH3 + Inosine  (cytosol)
   Genes: CAKA_RS01005

42. 2'-Deoxyadenosine 5'-triphosphate:oxydized-thioredoxin 2'-oxidoreductase, EC 1.17.4.2
   ATP + trdrd → H2O + dATP + trdox  (cytosol)
   Genes: CAKA_RS11660